Amino acid salvage in an organism or community that the file does not name
Subsystem of iJL208 with inactive CHTNDAe (jclachance/iJL208), a genome-scale metabolic model of an organism or community that the file does not name. It holds 17 reactions and 7 genes.

1. aminopeptidase (AMPEP1)
   L-alanyl-L-aspartate + H2O <=> L-Alanine + L-Aspartate  (cytosol)
   Genes: Mfl056 or (pepA [Mfl070] and pepA [Mfl071] and pepA [Mfl072]) or map [Mfl145] or Mfl241 or Mfl379

2. aminopeptidase (AMPEP12)
   H2O + met-L-ala-L <=> L-Alanine + L-Methionine  (cytosol)
   Genes: Mfl056 or (pepA [Mfl070] and pepA [Mfl071] and pepA [Mfl072]) or map [Mfl145] or Mfl241 or Mfl379

3. aminopeptidase (AMPEP2)
   ala-L-gln-L + H2O <=> L-Alanine + L-Glutamine  (cytosol)
   Genes: Mfl056 or (pepA [Mfl070] and pepA [Mfl071] and pepA [Mfl072]) or map [Mfl145] or Mfl241 or Mfl379

4. aminopeptidase (AMPEP3)
   ala-L-glu-L + H2O <=> L-Alanine + L-Glutamate  (cytosol)
   Genes: Mfl056 or (pepA [Mfl070] and pepA [Mfl071] and pepA [Mfl072]) or map [Mfl145] or Mfl241 or Mfl379

5. aminopeptidase (AMPEP4)
   L-alanylglycine + H2O <=> L-Alanine + Glycine  (cytosol)
   Genes: Mfl056 or (pepA [Mfl070] and pepA [Mfl071] and pepA [Mfl072]) or map [Mfl145] or Mfl241 or Mfl379

6. aminopeptidase (AMPEP5)
   Alanylhistidine + H2O <=> L-Alanine + L-Histidine  (cytosol)
   Genes: Mfl056 or (pepA [Mfl070] and pepA [Mfl071] and pepA [Mfl072]) or map [Mfl145] or Mfl241 or Mfl379

7. aminopeptidase (AMPEP6)
   N-L-Alanyl-L-leucine + H2O <=> L-Alanine + L-Leucine  (cytosol)
   Genes: Mfl056 or (pepA [Mfl070] and pepA [Mfl071] and pepA [Mfl072]) or map [Mfl145] or Mfl241 or Mfl379

8. aminopeptidase (AMPEP7)
   N-L-alanyl-L-threonine + H2O <=> L-Alanine + L-Threonine  (cytosol)
   Genes: Mfl056 or (pepA [Mfl070] and pepA [Mfl071] and pepA [Mfl072]) or map [Mfl145] or Mfl241 or Mfl379

9. aminopeptidase (AMPEP10)
   glycyl-L-glutamic acid + H2O <=> L-Glutamate + Glycine  (cytosol)
   Genes: Mfl056 or (pepA [Mfl070] and pepA [Mfl071] and pepA [Mfl072]) or map [Mfl145] or Mfl241 or Mfl379

10. aminopeptidase (AMPEP11)
   N-Glycyl-L-methionine + H2O <=> Glycine + L-Methionine  (cytosol)
   Genes: Mfl056 or (pepA [Mfl070] and pepA [Mfl071] and pepA [Mfl072]) or map [Mfl145] or Mfl241 or Mfl379

11. aminopeptidase (AMPEP13)
   N-glycyl-L-aspartic acid + H2O <=> L-Aspartate + Glycine  (cytosol)
   Genes: Mfl056 or (pepA [Mfl070] and pepA [Mfl071] and pepA [Mfl072]) or map [Mfl145] or Mfl241 or Mfl379

12. aminopeptidase (AMPEP14)
   L-Proline, 1-glycyl- + H2O <=> Glycine + L-Proline  (cytosol)
   Genes: Mfl056 or (pepA [Mfl070] and pepA [Mfl071] and pepA [Mfl072]) or map [Mfl145] or Mfl241 or Mfl379

13. aminopeptidase (AMPEP8)
   glycyl-L-asparagine + H2O <=> L-Asparagine + Glycine  (cytosol)
   Genes: Mfl056 or (pepA [Mfl070] and pepA [Mfl071] and pepA [Mfl072]) or map [Mfl145] or Mfl241 or Mfl379

14. aminopeptidase (AMPEP9)
   L-Glycylglutamine + H2O <=> L-Glutamine + Glycine  (cytosol)
   Genes: Mfl056 or (pepA [Mfl070] and pepA [Mfl071] and pepA [Mfl072]) or map [Mfl145] or Mfl241 or Mfl379

15. glycine hydroxymethyltransferase, reversible (GHMT2r), EC 2.1.2.1
   L-Serine + 5,6,7,8-Tetrahydrofolate <=> Glycine + H2O + 5,10-Methylenetetrahydrofolate  (cytosol)
   Genes: glyA [Mfl106]

16. membrane alanyl aminopeptidase (TRIA)
   Cys-Gly + H2O <=> L-Cysteine + Glycine  (cytosol)

17. pyrroline-5-carboxylate reductase (P5CR), EC 1.5.1.2
   1-Pyrroline-5-carboxylate + 2 H+ + NADPH => NADP+ + L-Proline  (cytosol)
   Genes: Mfl045

Genes: Mfl056, pepA, map, Mfl241, Mfl379, glyA, Mfl045